AGORA2 Streptococcus agalactiae GB00012: Drug metabolism
Organism: Streptococcus agalactiae GB00012
174 reactions and 4 genes.

1. 1-hydroxy S-ibuprofen beta-glucuronidase
   1-hydroxy S-ibuprofen-glucuronide + H2O => 1-hydroxy S-ibuprofen + D-glucuronate + H+  (cytosol)
   Genes: 1154893.3.204_56.peg

2. 1-OH-midazolam-glucuronide beta-glucuronidase
   1-OH-midazolam-glucuronide + H2O => 1-OH-midazolam + D-glucuronate  (cytosol)
   Genes: 1154893.3.204_56.peg

3. 2-hydroxy-atorvastatin-acyl-glucuronide beta-glucuronidase
   2-hydroxy-atorvastatin-acyl-glucuronide + H2O => 2-hydroxy-atorvastatin-acid / ortho-hydroxy-atorvastatin acid + D-glucuronate + H+  (cytosol)
   Genes: 1154893.3.204_56.peg

4. 2-hydroxy-atorvastatin-lactone-glucuronide beta-glucuronidase
   2-hydroxy-atorvastatin-lactone-glucuronide + H2O => 2-hydroxy-atorvastatin-lactone / ortho-hydroxy-atorvastatin lactone + D-glucuronate  (cytosol)
   Genes: 1154893.3.204_56.peg

5. 2-hydroxy-S-ibuprofen beta-glucuronidase
   2-hydroxy S-ibuprofen-glucuronide + H2O => 2-hydroxy-S-ibuprofen + D-glucuronate + H+  (cytosol)
   Genes: 1154893.3.204_56.peg

6. 2-Hydroxy Carbamazepine Glucuronide beta-glucuronidase
   2-Hydroxy Carbamazepine Glucuronide + H2O => 2-Hydroxycarbamazepine + D-glucuronate  (cytosol)
   Genes: 1154893.3.204_56.peg

7. 2-Hydroxymetronidazole Glucuronide beta-glucuronidase
   2-Hydroxymetronidazole Glucuronide + H2O => 2-Hydroxymetronidazole + D-glucuronate  (cytosol)
   Genes: 1154893.3.204_56.peg

8. 3-hydroxy S-ibuprofen beta-glucuronidase
   3-hydroxy S-ibuprofen-glucuronide + H2O => 3-hydroxy S-ibuprofen + D-glucuronate + H+  (cytosol)
   Genes: 1154893.3.204_56.peg

9. 3-Hydroxy Carbamazepine Glucuronide beta-glucuronidase
   3-Hydroxy Carbamazepine Glucuronide + H2O => 3-Hydroxycarbamazepine + D-glucuronate  (cytosol)
   Genes: 1154893.3.204_56.peg

10. 3-Hydroxydesloratadine Glucuronide beta-glucuronidase
   3-Hydroxydesloratadine Glucuronide + H2O => 3-Hydroxydesloratadine + D-glucuronate  (cytosol)
   Genes: 1154893.3.204_56.peg

11. 3-Hydroxy N-Desethylamiodarone Glucuronide (3-Hydroxy_MDEA_Glc) (M15) beta-glucuronidase
   3-Hydroxy N-Desethylamiodarone Glucuronide (3-Hydroxy_MDEA_Glc) (M15) + H2O => 3-Hydroxy N-Desethylamiodarone (3-Hydroxy_MDEA) (M8) + D-glucuronate  (cytosol)
   Genes: 1154893.3.204_56.peg

12. 3-Hydroxymorphinan O-Glucuronide beta-glucuronidase
   3-Hydroxymorphinan O-Glucuronide + H2O => 3-Hydroxymorphinan + D-glucuronate  (cytosol)
   Genes: 1154893.3.204_56.peg

13. 4-Dehydroxytempol 1-O-Glucuronide beta-glucuronidase
   4-Dehydroxytempol 1-O-Glucuronide + H2O => 4-Dehydroxytempol + D-glucuronate + H+  (cytosol)
   Genes: 1154893.3.204_56.peg

14. 4-OH-midazolam-glucuronide beta-glucuronidase
   4-OH-midazolam-glucuronide + H2O => 4-OH-midazolam + D-glucuronate  (cytosol)
   Genes: 1154893.3.204_56.peg

15. 4-Hydroxydiclofenac Glucuronide beta-glucuronidase
   4-Hydroxydiclofenac Glucuronide + H2O => 4-Hydroxydiclofenac + D-glucuronate + H+  (cytosol)
   Genes: 1154893.3.204_56.peg

16. 4-Hydroxybenzyl Ketoprofen Glucuronide beta-glucuronidase
   4-Hydroxybenzyl Ketoprofen Glucuronide + H2O => 4-Hydroxybenzyl Ketoprofen + D-glucuronate + H+  (cytosol)
   Genes: 1154893.3.204_56.peg

17. 4-Hydroxy Levamisole Glucuronide beta-glucuronidase
   4-Hydroxy Levamisole Glucuronide + H2O => 4-Hydroxy Levamisole (M1) + D-glucuronate  (cytosol)
   Genes: 1154893.3.204_56.peg

18. 4-Hydroxymethamphetamine Glucuronide beta-glucuronidase
   4-Hydroxymethamphetamine Glucuronide + H2O => 4-Hydroxymethamphetamine + D-glucuronate + H+  (cytosol)
   Genes: 1154893.3.204_56.peg

19. 4-Hydroxypropranolol Glucuronide beta-glucuronidase
   4-Hydroxypropranolol Glucuronide + H2O => 4-Hydroxypropanolol + D-glucuronate  (cytosol)
   Genes: 1154893.3.204_56.peg

20. 4-Hydroxy Triazolam Glucuronide beta-glucuronidase
   4-Hydroxy Triazolam Glucuronide + H2O => 4-Hydroxytriazolam + D-glucuronate  (cytosol)
   Genes: 1154893.3.204_56.peg

21. 4-Hydroxyvoriconazole Glucuronide beta-glucuronidase
   4-Hydroxyvoriconazole Glucuronide + H2O => 4-Hydroxyvoriconazole + D-glucuronate + H+  (cytosol)
   Genes: 1154893.3.204_56.peg

22. 5-hydroxy-fluvastatin-glucuronide beta-glucuronidase
   5-hydroxy-fluvastatin-glucuronide + H2O => 5-hydroxy-fluvastatin + D-glucuronate  (cytosol)
   Genes: 1154893.3.204_56.peg

23. 5-Hydroxy-Sulfapyridine-O-Glucuronide beta-glucuronidase
   5-Hydroxy-Sulfapyridine-O-Glucuronide + H2O => 5-Hydroxy-Sulfapyridine + D-glucuronate + H+  (cytosol)
   Genes: 1154893.3.204_56.peg

24. 6-beta-OH-gliclazide-glucuronide beta-glucuronidase
   6-beta-OH-gliclazide-glucuronide + H2O => 6-beta-OH-gliclazide + D-glucuronate  (cytosol)
   Genes: 1154893.3.204_56.peg

25. 6-hydroxy-fluvastatin-glucuronide beta-glucuronidase
   6-hydroxy-fluvastatin-glucuronide + H2O => 6-hydroxy-fluvastatin + D-glucuronate  (cytosol)
   Genes: 1154893.3.204_56.peg

26. 7-beta-OH-gliclazide beta-glucuronidase
   7-beta-OH-gliclazide-glucuronide + H2O => 7-beta-OH-gliclazide + D-glucuronate  (cytosol)
   Genes: 1154893.3.204_56.peg

27. 7-hydroxy-Efavirenz Glucuronide beta-glucuronidase
   7-hydroxy-Efavirenz Glucuronide + H2O => 7-hydroxy-Efavirenz + D-glucuronate + H+  (cytosol)
   Genes: 1154893.3.204_56.peg

28. 8 14-Dihydroxyefavirenz Glucuronide beta-glucuronidase
   8,14-Dihydroxyefavirenz Glucuronide + H2O => 8,14-Dihydroxyefavirenz + D-glucuronate + H+  (cytosol)
   Genes: 1154893.3.204_56.peg

29. 8-hydroxy-Efavirenz Glucuronide beta-glucuronidase
   8-hydroxy-Efavirenz Glucuronide + H2O => 8-hydroxy-Efavirenz + D-glucuronate + H+  (cytosol)
   Genes: 1154893.3.204_56.peg

30. Acetaminophen glucuronide beta-glucuronidase
   Acetaminophen glucuronide + H2O => acetaminophen/ paracetamol + D-glucuronate  (cytosol)
   Genes: 1154893.3.204_56.peg

31. Acetaminophen Glucuronide beta-glucuronidase
   Acetaminophen Glucuronide + H2O => acetaminophen/ paracetamol + D-glucuronate  (cytosol)
   Genes: 1154893.3.204_56.peg

32. Acetyl 4-Aminobenzoylglycine Glucuronide beta-glucuronidase
   Acetyl 4-Aminobenzoylglycine Glucuronide + H2O => Acetyl 4-Aminobenzoylglycine + D-glucuronate  (cytosol)
   Genes: 1154893.3.204_56.peg

33. 4-Hydroxyalprazolam Glucuronide beta-glucuronidase
   4-Hydroxyalprazolam Glucuronide + H2O => 4-Hydroxyalprazolam + D-glucuronate  (cytosol)
   Genes: 1154893.3.204_56.peg

34. Alpha-Hydroxyalprazolam Glucuronide beta-glucuronidase
   Alpha-Hydroxyalprazolam Glucuronide + H2O => Alpha-Hydroxyalprazolam + D-glucuronate  (cytosol)
   Genes: 1154893.3.204_56.peg

35. Desmethylalfentanil Glucuronide (AM14 Glucuronide) beta-glucuronidase
   Desmethylalfentanil Glucuronide (AM14 Glucuronide) + H2O => Desmethylalfentanil (AM14) + D-glucuronate + H+  (cytosol)
   Genes: 1154893.3.204_56.peg

36. AM1c-glucuronide (cyclosporine) beta-glucuronidase
   AM1c-glucuronide (cyclosporine) + H2O => AM1c (cyclosporine) + D-glucuronate  (cytosol)
   Genes: 1154893.3.204_56.peg

37. N-(4-Hydroxyphenyl)Propanamide Glucuronide (AM5 Glucuronide) beta-glucuronidase
   N-(4-Hydroxyphenyl)Propanamide Glucuronide (AM5 Glucuronide) + H2O => N-(4-Hydroxyphenyl)Propanamide (AM5) + D-glucuronate + H+  (cytosol)
   Genes: 1154893.3.204_56.peg

38. Desmethylnoralfentanil Glucuronide (AM6 Glucuronide) beta-glucuronidase
   Desmethylnoralfentanil Glucuronide (AM6 Glucuronide) + H2O => Desmethylnoralfentanil (AM6) + D-glucuronate + H+  (cytosol)
   Genes: 1154893.3.204_56.peg

39. Carboxylamiodarone Glucuronide (M19) beta-glucuronidase
   Carboxylamiodarone Glucuronide (M19) + H2O => Carboxylamiodarone (M12) + D-glucuronate + H+  (cytosol)
   Genes: 1154893.3.204_56.peg

40. Amiodarone Glucuronide (M16) beta-glucuronidase
   Amiodarone Glucuronide (M16) + H2O => Amiodarone + D-glucuronate + H+  (cytosol)
   Genes: 1154893.3.204_56.peg

41. Amantadine M6 Glucuronide beta-glucuronidase
   Amantadine M6 Glucuronide + H2O => Oxidation Product Of M3 M6 + D-glucuronate  (cytosol)
   Genes: 1154893.3.204_56.peg

42. 4-Aminobenzoylglycine Glucuronide beta-glucuronidase
   4-Aminobenzoylglycine Glucuronide + H2O => 4-Aminobenzoylglycine + D-glucuronate  (cytosol)
   Genes: 1154893.3.204_56.peg

43. atorvastatin-acyl-glucuronide / G2 beta-glucuronidase
   atorvastatin-acyl-glucuronide / G2 => atorvastatin-lactone + D-glucuronate  (cytosol)
   Genes: 1154893.3.204_56.peg

44. atorvastatin-ether-glucuronide -G1 beta-glucuronidase
   atorvastatin-ether-glucuronide -G1 + 2 H2O => atorvastatin-acid + 2 D-glucuronate  (cytosol)
   Genes: 1154893.3.204_56.peg

45. atorvastatin-lactone-ether-glucuronide / G3 beta-glucuronidase
   atorvastatin-lactone-ether-glucuronide / G3 + H2O => atorvastatin-lactone + D-glucuronate  (cytosol)
   Genes: 1154893.3.204_56.peg

46. Bis-(P-Hydroxy-Phenyl)-Pyridyl-2-Methane Glucuronide beta-glucuronidase
   Bis-(P-Hydroxy-Phenyl)-Pyridyl-2-Methane Glucuronide + H2O => (Bis-(P-Hydroxyphenyl)-Pyridyl-2-Methane + D-glucuronate + H+  (cytosol)
   Genes: 1154893.3.204_56.peg

47. BILR M10 beta-glucuronidase
   BILR M10 + H2O => BILR 355 + D-glucuronate + H+  (cytosol)
   Genes: 1154893.3.204_56.peg

48. BILR M12 beta-glucuronidase
   BILR M12 + H2O => BILR M7 + D-glucuronate + H+  (cytosol)
   Genes: 1154893.3.204_56.peg

49. BILR M15 beta-glucuronidase
   BILR M15 + H2O => BILR M14 + D-glucuronate + H+  (cytosol)
   Genes: 1154893.3.204_56.peg

50. BILR M16 beta-glucuronidase
   BILR M16 + H2O => BILR 355 + D-glucuronate + H+  (cytosol)
   Genes: 1154893.3.204_56.peg

51. Bosentan Glucuronide beta-glucuronidase
   Bosentan Glucuronide + H2O => Bosentan + D-glucuronate + H+  (cytosol)
   Genes: 1154893.3.204_56.peg

52. Benzoic Acid Glucuronide beta-glucuronidase
   Benzoic Acid Glucuronide + H2O => benzoate + D-glucuronate + H+  (cytosol)
   Genes: 1154893.3.204_56.peg

53. S-carboxy ibuprofen beta-glucuronidase
   S-carboxy ibuprofen glucuronide + H2O => S-carboxy ibuprofen + D-glucuronate + H+  (cytosol)
   Genes: 1154893.3.204_56.peg

54. Carbamazepine Glucuronide beta-glucuronidase
   Carbamazepine Glucuronide + H2O => Carbamazepine + D-glucuronate  (cytosol)
   Genes: 1154893.3.204_56.peg

55. CD6168 Glucuronide beta-glucuronidase
   CD6168 Glucuronide + H2O => CD6168 + D-glucuronate + 2 H+  (cytosol)
   Genes: 1154893.3.204_56.peg

56. Chloramphenicol 3-Glucuronide beta-glucuronidase
   Chloramphenicol 3-Glucuronide + H2O => Chloramphenicol + D-glucuronate  (cytosol)
   Genes: 1154893.3.204_56.peg

57. Chloramphenicol Microbiota nitroreduction
   Chloramphenicol + H+ + NADPH <=> H2O + NADP+ + Nitrosochloramphenicol  (cytosol)
   Genes: 1154893.3.1561.peg

58. Carboxycelecoxib Glucuronide beta-glucuronidase
   Carboxycelecoxib Glucuronide + H2O => Carboxycelecoxib + D-glucuronate + H+  (cytosol)
   Genes: 1154893.3.204_56.peg

59. Celecoxib Glucuronide beta-glucuronidase
   Celecoxib Glucuronide + H2O => Celecoxib + D-glucuronate  (cytosol)
   Genes: 1154893.3.204_56.peg

60. Clopidogrel Acyl-Beta-D-Glucuronide beta-glucuronidase
   Clopidogrel Acyl-Beta-D-Glucuronide + H2O => Clopidogrel Carboxylic Acid + D-glucuronate  (cytosol)
   Genes: 1154893.3.204_56.peg

61. cerivastatin-M1-glucuronide beta-glucuronidase
   cerivastatin-M1-glucuronide + H2O => cerivastatin-M1 + D-glucuronate  (cytosol)
   Genes: 1154893.3.204_56.peg

62. cerivastatin-M23-glucuronide beta-glucuronidase
   cerivastatin-M23-glucuronide + H2O => cerivastatin-M23 + D-glucuronate  (cytosol)
   Genes: 1154893.3.204_56.peg

63. Clonazepam Microbiota nitroreduction
   Clonazepam + 3 H+ + 3 NADPH <=> 7-Aminoclonazepam + 2 H2O + 3 NADP+  (cytosol)
   Genes: 1154893.3.1561.peg

64. Deaminated Amiodarone Glucuronide (M14) beta-glucuronidase
   Deaminated Amiodarone Glucuronide (M14) + H2O => Deaminated Amiodarone (M5) + D-glucuronate  (cytosol)
   Genes: 1154893.3.204_56.peg

65. Diclofenac Acyl Glucuronide beta-glucuronidase
   Diclofenac Acyl Glucuronide + H2O => Diclofenac + D-glucuronate + H+  (cytosol)
   Genes: 1154893.3.204_56.peg

66. Di-N-Desethylamiodarone Glucuronide Conjugate (DDEA_Glc) beta-glucuronidase
   Di-N-Desethylamiodarone Glucuronide Conjugate (DDEA_Glc) + H2O => Di-N-Desethylamiodarone (DDEA) + D-glucuronate  (cytosol)
   Genes: 1154893.3.204_56.peg

67. Desmethylastemozole Glucuronide beta-glucuronidase
   Desmethylastemozole Glucuronide + H2O => Desmethylastemizole + D-glucuronate  (cytosol)
   Genes: 1154893.3.204_56.peg

68. Cytidine Deaminase (Gemcitabine)
   Gemcitabine + H2O + H+ => 2,2-Difluorodeoxyuridine + Ammonium  (cytosol)
   Genes: 1154893.3.435.peg or 1154893.3.600.peg

69. Digoxin 16-Glucuronide beta-glucuronidase
   Digoxin 16-Glucuronide + H2O => Digoxin + D-glucuronate + H+  (cytosol)
   Genes: 1154893.3.204_56.peg

70. Deleobuvir Glucuronide beta-glucuronidase
   Deleobuvir Glucuronide + H2O => Deleobuvir + D-glucuronate + 2 H+  (cytosol)
   Genes: 1154893.3.204_56.peg

71. Donepezil Metabolite M11 beta-glucuronidase
   Donepezil Metabolite M11 + H2O => 6-O-Desmethyldonepezil + D-glucuronate  (cytosol)
   Genes: 1154893.3.204_56.peg

72. Donepezil Metabolite M12 beta-glucuronidase
   Donepezil Metabolite M12 + H2O => 5-O-Desmethyl Donepezil + D-glucuronate  (cytosol)
   Genes: 1154893.3.204_56.peg

73. Donepezil Metabolite M13 beta-glucuronidase
   Donepezil Metabolite M13 + H2O => Donepezil Metabolite M9 + D-glucuronate  (cytosol)
   Genes: 1154893.3.204_56.peg

74. Donepezil Metabolite M14 beta-glucuronidase
   Donepezil Metabolite M14 + H2O => Donepezil Metabolite M9 + D-glucuronate  (cytosol)
   Genes: 1154893.3.204_56.peg

75. Etravarine Dihydroxylated Glucuronide beta-glucuronidase
   Etravarine Dihydroxylated Glucuronide + H2O => Etravarine Dihydroxylated (M4, M5, M6) + D-glucuronate + H+  (cytosol)
   Genes: 1154893.3.204_56.peg

76. Dihydroxyvoriconazole Glucuronide beta-glucuronidase
   Dihydroxyvoriconazole Glucuronide + H2O => Dihydroxyvoriconazole + D-glucuronate + H+  (cytosol)
   Genes: 1154893.3.204_56.peg

77. Dextrorphan O-Glucuronide beta-glucuronidase
   Dextrorphan O-Glucuronide + H2O => Dextrorphan + D-glucuronate + H+  (cytosol)
   Genes: 1154893.3.204_56.peg

78. Efavirenz Glucuronide beta-glucuronidase
   Efavirenz Glucuronide + H2O => Efavirenz + D-glucuronate + H+  (cytosol)
   Genes: 1154893.3.204_56.peg

79. Eltrombopag Glucuronide (M2) beta-glucuronidase
   Eltrombopag Glucuronide (M2) + H2O => Eltrombopag + D-glucuronate + H+  (cytosol)
   Genes: 1154893.3.204_56.peg

80. Eltrombopag M4 (Glucuronide Conjugate) beta-glucuronidase
   Eltrombopag M4 (Glucuronide Conjugate) + H2O => D-glucuronate + H+ + Sb_Y (Intermediate Of M4)  (cytosol)
   Genes: 1154893.3.204_56.peg

81. Estradiol-17-glucuronide beta-glucuronidase
   17beta-estradiol 3-glucosiduronic acid + H2O => Estradiol c + D-glucuronate + H+  (cytosol)
   Genes: 1154893.3.204_56.peg

82. Estriol-16-glucuronide beta-glucuronidase
   16-Glucuronide-estriol + H2O => Estriol c + D-glucuronate + H+  (cytosol)
   Genes: 1154893.3.204_56.peg

83. Estrone-3-glucuronide beta-glucuronidase
   estrone 3-glucosiduronic acid + H2O => Estrone cytosol + D-glucuronate + H+  (cytosol)
   Genes: 1154893.3.204_56.peg

84. Ezetimibe Glucuronide beta-glucuronidase
   Ezetimibe Glucuronide + H2O => Ezetimibe + D-glucuronate  (cytosol)
   Genes: 1154893.3.204_56.peg

85. fluvstatin-glucuronide beta-glucuronidase
   fluvstatin-glucuronide + H2O => fluvastatin + D-glucuronate  (cytosol)
   Genes: 1154893.3.204_56.peg

86. des-isopropyl-dihydro-fluvastatin-tetranor-glucuronide beta-glucuronidase
   des-isopropyl-dihydro-fluvastatin-tetranor-glucuronide + H2O => des-isopropyl-dihydro-fluvastatin-tetranor + D-glucuronate  (cytosol)
   Genes: 1154893.3.204_56.peg

87. Galantamine Glucuronide beta-glucuronidase
   Galantamine Glucuronide + H2O => D-glucuronate + Galantamine  (cytosol)
   Genes: 1154893.3.204_56.peg

88. Gemfibrozil 1-O-Beta-Glucuronide beta-glucuronidase
   Gemfibrozil 1-O-Beta-Glucuronide + H2O => D-glucuronate + Gemfibrozil + H+  (cytosol)
   Genes: 1154893.3.204_56.peg

89. M3 Glucuronide beta-glucuronidase
   M3 Glucuronide + H2O => D-glucuronate + Gemfibrozil M3 (Benzoic Acid Metabolite) + H+  (cytosol)
   Genes: 1154893.3.204_56.peg

90. M2 Glucuronide beta-glucuronidase
   M2 Glucuronide + H2O => D-glucuronate + Gemfibrozil M2 (Benzyl Alcohol Metabolite) + H+  (cytosol)
   Genes: 1154893.3.204_56.peg

91. M1 Glucuronide beta-glucuronidase
   M1 Glucuronide + H2O => D-glucuronate + Gemfibrozil M1 (4-Ring Hydroxylated Metabolite) + H+  (cytosol)
   Genes: 1154893.3.204_56.peg

92. glucuronide-thiomethyl-acetaminophen conjugate beta-glucuronidase
   glucuronide-thiomethyl-acetaminophen conjugate + H2O => D-glucuronate + thiomethyl-conjugate-acetaminophen  (cytosol)
   Genes: 1154893.3.204_56.peg

93. Hesperetin 3 7-Diglucuronide beta-glucuronidase
   H2O + Hesperetin 3,7-Diglucuronide => D-glucuronate + Hesperetin 7-O-Glucuronide (Aglycone Of Hesperidin)  (cytosol)
   Genes: 1154893.3.204_56.peg

94. Hesperetin 7-O-Glucuronide (Aglycone Of Hesperidin) beta-glucuronidase
   H2O + Hesperetin 7-O-Glucuronide (Aglycone Of Hesperidin) => D-glucuronate + Hesperetin  (cytosol)
   Genes: 1154893.3.204_56.peg

95. Hesperetin 3 7-Diglucuronide beta-glucuronidase
   H2O + Hesperetin 3,7-Diglucuronide => D-glucuronate + Hesperetin 3-O-Glucuronide (Aglycone Of Hesperidin)  (cytosol)
   Genes: 1154893.3.204_56.peg

96. Hesperetin 3-O-Glucuronide (Aglycone Of Hesperidin) beta-glucuronidase
   H2O + Hesperetin 3-O-Glucuronide (Aglycone Of Hesperidin) => D-glucuronate + Hesperetin  (cytosol)
   Genes: 1154893.3.204_56.peg

97. Hesperetin 3-O-Glucuronide 7-Sulfate beta-glucuronidase
   H2O + Hesperetin 3-O-Glucuronide 7-Sulfate => D-glucuronate + H+ + Hesperetin 7-O-Sulfate  (cytosol)
   Genes: 1154893.3.204_56.peg

98. Hesperetin 7-O-Glucuronide 3-Sulfate beta-glucuronidase
   H2O + Hesperetin 7-O-Glucuronide 3-Sulfate => D-glucuronate + H+ + Hesperetin 3-O-Sulfate  (cytosol)
   Genes: 1154893.3.204_56.peg

99. ibuprofen acyl glucuronide beta-glucuronidase
   H2O + ibuprofen acyl glucuronide => D-glucuronate + H+ + ibuprofen-S  (cytosol)
   Genes: 1154893.3.204_56.peg

100. Indomethacin Glucuronide beta-glucuronidase
   H2O + Indomethacin Glucuronide => D-glucuronate + H+ + Indomethacin  (cytosol)
   Genes: 1154893.3.204_56.peg

101. Indanyl Glucuronide M1 beta-glucuronidase
   H2O + Indanyl Glucuronide M1 => D-glucuronate + H+ + Indinavir  (cytosol)
   Genes: 1154893.3.204_56.peg

102. Isosorbide 5-Mononitrate 2-Beta-D-Glucuronide beta-glucuronidase
   H2O + Isosorbide 5-Mononitrate 2-Beta-D-Glucuronide => D-glucuronate + Isosorbide 5-Mononitrate  (cytosol)
   Genes: 1154893.3.204_56.peg

103. Ketoprofen Glucuronide beta-glucuronidase
   H2O + Ketoprofen Glucuronide => D-glucuronate + H+ + Ketoprofen (2-(3-Benzoylphenyl)Propionic Acid)  (cytosol)
   Genes: 1154893.3.204_56.peg

104. Losartan-N1-glucuronide beta-glucuronidase
   H2O + Losartan-N1-glucuronide => D-glucuronate + H+ + Losartan  (cytosol)
   Genes: 1154893.3.204_56.peg

105. Losartan-M4 (glucuronide derivative) beta-glucuronidase
   H2O + Losartan-M4 (glucuronide derivative) => D-glucuronate + H+ + Losartan-E3174/ losartan-M6  (cytosol)
   Genes: 1154893.3.204_56.peg

106. Losartan-N2-glucuronide / Losartan-M7 beta-glucuronidase
   H2O + Losartan-N2-glucuronide / Losartan-M7 => D-glucuronate + H+ + Losartan  (cytosol)
   Genes: 1154893.3.204_56.peg

107. Midazolam-glucuronide beta-glucuronidase
   H2O + Midazolam-Glucuronide => D-glucuronate + H+ + Midazolam  (cytosol)
   Genes: 1154893.3.204_56.peg

108. Midazolam Glucuronide beta-glucuronidase
   H2O + Midazolam Glucuronide => D-glucuronate + Midazolam  (cytosol)
   Genes: 1154893.3.204_56.peg

109. Misonidazole Glucuronide beta-glucuronidase
   H2O + Misonidazole Glucuronide => D-glucuronate + Misonidazole  (cytosol)
   Genes: 1154893.3.204_56.peg

110. Morphine 3-Glucuronide beta-glucuronidase
   H2O + Morphine 3-Glucuronide => D-glucuronate + H+ + Morphine  (cytosol)
   Genes: 1154893.3.204_56.peg

111. Morphine 6-Glucuronide beta-glucuronidase
   H2O + Morphine 6-Glucuronide => D-glucuronate + H+ + Morphine  (cytosol)
   Genes: 1154893.3.204_56.peg

112. Metronidazole Beta-D-Glucuronide beta-glucuronidase
   H2O + Metronidazole Beta-D-Glucuronide => D-glucuronate + Metronidazole  (cytosol)
   Genes: 1154893.3.204_56.peg

113. Nisoldipine (M5) Glucuronide beta-glucuronidase
   H2O + Nisoldipine (M5) Glucuronide => D-glucuronate + H+ + Nisoldipine (M5)  (cytosol)
   Genes: 1154893.3.204_56.peg

114. Norverapamil Glucuronide beta-glucuronidase
   H2O + H+ + Norverapamil Glucuronide => D-glucuronate + Norverapamil  (cytosol)
   Genes: 1154893.3.204_56.peg

115. Nitrazepam Microbiota nitroreduction
   3 H+ + 3 NADPH + Nitrazepam, Benzalin, Neozepam <=> 7-Amino Nitrozepam + 2 H2O + 3 NADP+  (cytosol)
   Genes: 1154893.3.1561.peg

116. N-Hydroxylated Phenacetin Glucuronide beta-glucuronidase
   N-Hydroxylated Phenacetin Glucuronide + H2O => N-Hydroxylated Phenacetin + D-glucuronate  (cytosol)
   Genes: 1154893.3.204_56.peg

117. O-Desmethylepigalantamine Glucuronide beta-glucuronidase
   H2O + O-Desmethylepigalantamine Glucuronide => D-glucuronate + O-Desmethylepigalantamine  (cytosol)
   Genes: 1154893.3.204_56.peg

118. O-Desmethylgalantamine Glucuronide beta-glucuronidase
   H2O + O-Desmethylgalantamine Glucuronide => D-glucuronate + O-Desmethylgalantamine  (cytosol)
   Genes: 1154893.3.204_56.peg

119. Etravarine Monohydroxylated Glucuronide (M7) beta-glucuronidase
   H2O + Etravarine Monohydroxylated Glucuronide (M7) => D-glucuronate + H+ + Etravarine Monohydroxylated (M1, M2, M3)  (cytosol)
   Genes: 1154893.3.204_56.peg

120. Phenobarbital O-Glucuronide beta-glucuronidase
   H2O + Phenobarbital O-Glucuronide => D-glucuronate + P-Hydroxyphenobarbital  (cytosol)
   Genes: 1154893.3.204_56.peg

121. 3-(3-Hydroxyphenyl)Propionate Glucuronide beta-glucuronidase
   H2O + 3-(3-Hydroxyphenyl)Propionate Glucuronide => D-glucuronate + p-hydroxyphenylpropionic acid  (cytosol)
   Genes: 1154893.3.204_56.peg

122. Phenacetin Glucuronide beta-glucuronidase
   H2O + Phenacetin Glucuronide => N-Hydroxylated Phenacetin + D-glucuronate  (cytosol)
   Genes: 1154893.3.204_56.peg

123. Probenecid Acyl Beta-D-Glucuronide beta-glucuronidase
   H2O + Probenecid Acyl Beta-D-Glucuronide => D-glucuronate + H+ + Probenecid  (cytosol)
   Genes: 1154893.3.204_56.peg

124. Prontosil Glucuronide beta-glucuronidase
   H2O + Prontosil Glucuronide => D-glucuronate + Prontosil  (cytosol)
   Genes: 1154893.3.204_56.peg

125. Propranolol Glucuronide beta-glucuronidase
   H2O + Propranolol Glucuronide => D-glucuronate + Propranolol  (cytosol)
   Genes: 1154893.3.204_56.peg

126. Paroxetine Mii Glucuronide beta-glucuronidase
   H2O + Paroxetine Mii Glucuronide => D-glucuronate + H+ + Paroxetine Mii  (cytosol)
   Genes: 1154893.3.204_56.peg

127. Paroxetine Mi Glucuronide beta-glucuronidase
   H2O + Paroxetine Mi Glucuronide => D-glucuronate + H+ + Paroxetine Mi  (cytosol)
   Genes: 1154893.3.204_56.peg

128. pitavastatin-glucuronide beta-glucuronidase
   2 H2O + pitavastatin-glucuronide => 2 D-glucuronate + 2 H+ + pitavastatin  (cytosol)
   Genes: 1154893.3.204_56.peg

129. pravastatin glucuronide beta-glucuronidase
   H2O + pravastatin glucuronide => D-glucuronate + pravastatin  (cytosol)
   Genes: 1154893.3.204_56.peg

130. Lactam N-Glucuronide Of R406 beta-glucuronidase
   H2O + Lactam N-Glucuronide Of R406 => D-glucuronate + H+ + R406  (cytosol)
   Genes: 1154893.3.204_56.peg

131. Glucuronide R529 beta-glucuronidase
   H2O + Glucuronide R529 => D-glucuronate + H+ + R529  (cytosol)
   Genes: 1154893.3.204_56.peg

132. Regorafenib-glucuronide beta-glucuronidase
   H2O + regorafenib-N-ß-glucuronide => D-glucuronate + H+ + Regorafenib  (cytosol)
   Genes: 1154893.3.204_56.peg

133. Repaglinide Acyl-Beta-D-Glucuronide beta-glucuronidase
   H2O + Repaglinide Acyl-Beta-D-Glucuronide => D-glucuronate + H+ + Repaglinide  (cytosol)
   Genes: 1154893.3.204_56.peg

134. SKF 104557 Carbamyl Glucuronide beta-glucuronidase
   H2O + SKF 104557 Carbamyl Glucuronide => CO2 + D-glucuronate + H+ + SKF 104557 (N-Despropyl Ropinirole)  (cytosol)
   Genes: 1154893.3.204_56.peg

135. SKF 96990 Glucuronide beta-glucuronidase
   H2O + SKF 96990 Glucuronide => D-glucuronate + SKF 96990  (cytosol)
   Genes: 1154893.3.204_56.peg

136. SKF 89124 Glucuronide beta-glucuronidase
   H2O + SKF 89124 Glucuronide => D-glucuronate + Hydroxy Ropinirole  (cytosol)
   Genes: 1154893.3.204_56.peg

137. rosuvastatin-glucuronide beta-glucuronidase
   2 H2O + rosuvastatin-glucuronide => 2 D-glucuronate + 2 H+ + rosuvastatin  (cytosol)
   Genes: 1154893.3.204_56.peg

138. R-6-Hydroxywarfarin Glucuronate beta-glucuronidase
   R-6-Hydroxywarfarin Glucuronate + H2O => R-6-Hydroxywarfarin + D-glucuronate + 2 H+  (cytosol)
   Genes: 1154893.3.204_56.peg

139. R-7-Hydroxy Warfarin Glucuronate beta-glucuronidase
   R-7-Hydroxy Warfarin Glucuronate + H2O => R-7-Hydroxywarfarin + D-glucuronate + 2 H+  (cytosol)
   Genes: 1154893.3.204_56.peg

140. R-8-Hydroxywarfarin Glucuronate beta-glucuronidase
   R-8-Hydroxywarfarin Glucuronate + H2O => R-8-Hydroxywarfarin + D-glucuronate + 2 H+  (cytosol)
   Genes: 1154893.3.204_56.peg

141. SCH 488128 beta-glucuronidase
   H2O + SCH 488128 => Ezetimibe + D-glucuronate  (cytosol)
   Genes: 1154893.3.204_56.peg

142. SCH 57871 Glucuronide beta-glucuronidase
   H2O + SCH 57871 Glucuronide => D-glucuronate + SCH 57871  (cytosol)
   Genes: 1154893.3.204_56.peg

143. Nw 1689 Acyl Glucuronide beta-glucuronidase
   H2O + Nw 1689 Acyl Glucuronide => D-glucuronate + H+ + Nw 1689 (N-Dealkylated Safinamide)  (cytosol)
   Genes: 1154893.3.204_56.peg

144. Sulfathiazole Glucuronide beta-glucuronidase
   H2O + Sulfathiazole Glucuronide => D-glucuronate + Sulfathiazole  (cytosol)
   Genes: 1154893.3.204_56.peg

145. simvastatin-acyl-glucuronide beta-glucuronidase
   H2O + simvastatin-acyl-glucuronide => D-glucuronate + H+ + simvastatin dihydroxy acid form  (cytosol)
   Genes: 1154893.3.204_56.peg

146. 2-Sulfamoylacetylphenol Glucuronide beta-glucuronidase
   H2O + 2-Sulfamoylacetylphenol Glucuronide => D-glucuronate + H+ + 2-Sulfamoylacetylphenol  (cytosol)
   Genes: 1154893.3.204_56.peg

147. SN38 glucuronide beta-glucuronidase
   H2O + SN38 glucuronide => D-glucuronate + H+ + SN-38  (cytosol)
   Genes: 1154893.3.204_56.peg

148. Sulfinpyrazone Glucuronide beta-glucuronidase
   H2O + Sulfinpyrazone Glucuronide => D-glucuronate + Sulfinpyrazone  (cytosol)
   Genes: 1154893.3.204_56.peg

149. Sulfinpyrazone Sulfone Glucuronide beta-glucuronidase
   H2O + Sulfinpyrazone Sulfone Glucuronide => D-glucuronate + Sulfinpyrazone Sulfone  (cytosol)
   Genes: 1154893.3.204_56.peg

150. Sitagliptin M3 (Ether Glucuronide Conjugate Of A Hydroxylated Derivative) beta-glucuronidase
   H2O + Sitagliptin M3 (Ether Glucuronide Conjugate Of A Hydroxylated Derivative) => D-glucuronate + Sitagliptin  (cytosol)
   Genes: 1154893.3.204_56.peg

151. Sitagliptin M4 (N-Carbomyl Glucuronide Conjugate) beta-glucuronidase
   H2O + H+ + Sitagliptin M4 (N-Carbomyl Glucuronide Conjugate) => CO2 + D-glucuronate + Sitagliptin  (cytosol)
   Genes: 1154893.3.204_56.peg

152. S-4-Hydroxywarfarin Glucuronate beta-glucuronidase
   S-4-Hydroxywarfarin Glucuronate + H2O => S-4-Hydroxywarfarin + D-glucuronate + 2 H+  (cytosol)
   Genes: 1154893.3.204_56.peg

153. S-6-Hydroxywarfarin Glucuronate beta-glucuronidase
   S-6-Hydroxywarfarin Glucuronate + H2O => S-6-Hydroxywarfarin + D-glucuronate + 2 H+  (cytosol)
   Genes: 1154893.3.204_56.peg

154. N-(2-Methyl-3-Chlorophenyl)-Anthranilic Acid beta-glucuronidase
   H2O + N-(2-Methyl-3-Chlorophenyl)-Anthranilic Acid => D-glucuronate + H+ + Tolfenamic Acid  (cytosol)
   Genes: 1154893.3.204_56.peg

155. Troglitazone Glucuronide beta-glucuronidase
   H2O + Troglitazone Glucuronide => D-glucuronate + Troglitazone  (cytosol)
   Genes: 1154893.3.204_56.peg

156. N-(2-Hydroxymethyl-3-Chlorophenyl)-Anthranilic Acid beta-glucuronidase
   H2O + N-(2-Hydroxymethyl-3-Chlorophenyl)-Anthranilic Acid => D-glucuronate + H+ + Tolfenamic Acid 2  (cytosol)
   Genes: 1154893.3.204_56.peg

157. N-(2-Hydroxymethyl-3-Chloro-4-Hydroxyphenyl)-Anthranilic Acid beta-glucuronidase
   H2O + N-(2-Hydroxymethyl-3-Chloro-4-Hydroxyphenyl)-Anthranilic Acid => D-glucuronate + H+ + Tolfenamic Acid 2A  (cytosol)
   Genes: 1154893.3.204_56.peg

158. N-(2-Formyl-3-Chlorophenyl) Anthranilic Acid beta-glucuronidase
   H2O + N-(2-Formyl-3-Chlorophenyl) Anthranilic Acid => D-glucuronate + H+ + Tolfenamic Acid 3  (cytosol)
   Genes: 1154893.3.204_56.peg

159. Tolfenamic Acid M4A beta-glucuronidase
   H2O + Tolfenamic Acid M4A => D-glucuronate + H+ + Tolfenamic Acid 1A  (cytosol)
   Genes: 1154893.3.204_56.peg

160. N-(2-Methyl-3- Chloro-4-Hydroxyphenyl)-Anthranilic Acid beta-glucuronidase
   H2O + N-(2-Methyl-3- Chloro-4-Hydroxyphenyl)-Anthranilic Acid => D-glucuronate + H+ + Tolfenamic Acid 1A  (cytosol)
   Genes: 1154893.3.204_56.peg

161. Tolfenamic Acid M5A beta-glucuronidase
   H2O + Tolfenamic Acid M5A => D-glucuronate + Tolfenamic Acid 1B  (cytosol)
   Genes: 1154893.3.204_56.peg

162. Tolfenamic Acid M5B beta-glucuronidase
   H2O + Tolfenamic Acid M5B => D-glucuronate + N-(2-Methyl-3-Chloro-5-Hydroxyphenyl)-Anthranilic Acid  (cytosol)
   Genes: 1154893.3.204_56.peg

163. N-(2-Methyl-3-Chloro-5-Hydroxyphenyl)-Anthranilic Acid beta-glucuronidase
   H2O + N-(2-Methyl-3-Chloro-5-Hydroxyphenyl)-Anthranilic Acid => D-glucuronate + H+ + Tolfenamic Acid 1B  (cytosol)
   Genes: 1154893.3.204_56.peg

164. N-(2-Carboxy-3-Chlorophenyl)-Anthranilic Acid beta-glucuronidase
   H2O + N-(2-Carboxy-3-Chlorophenyl)-Anthranilic Acid => D-glucuronate + H+ + Tolfenamic Acid 4  (cytosol)
   Genes: 1154893.3.204_56.peg

165. N-(2-Methyl-3-Chloro-4-Metoxyphenyl)-Anthranilic Acid beta-glucuronidase
   H2O + N-(2-Methyl-3-Chloro-4-Metoxyphenyl)-Anthranilic Acid => D-glucuronate + H+ + Tolfenamic Acid 1X  (cytosol)
   Genes: 1154893.3.204_56.peg

166. Telmisartan Glucuronide beta-glucuronidase
   H2O + Telmisartan Glucuronide => D-glucuronate + H+ + Telmisartan  (cytosol)
   Genes: 1154893.3.204_56.peg

167. Tolcapone N-Acetyl Amino Glucuronide beta-glucuronidase
   H2O + Tolcapone N-Acetyl Amino Glucuronide => D-glucuronate + Tolcapone N-Acetyl Amino Metabolite  (cytosol)
   Genes: 1154893.3.204_56.peg

168. Tolcapone Amine Glucuronide beta-glucuronidase
   H2O + Tolcapone Amine Glucuronide => D-glucuronate + Tolcapone Amine Derivative  (cytosol)
   Genes: 1154893.3.204_56.peg

169. Tolcapone 3-Beta-D-Glucuronide beta-glucuronidase
   H2O + Tolcapone 3-Beta-D-Glucuronide => D-glucuronate + Tolcapone  (cytosol)
   Genes: 1154893.3.204_56.peg

170. Tempol 1-O-Glucuronide And 4-O-Glucoside beta-glucuronidase
   H2O + Tempol 1-O-Glucuronide And 4-O-Glucoside => D-glucuronate + H+ + Tempol 4-O-Glucoside  (cytosol)
   Genes: 1154893.3.204_56.peg

171. Tempol 4-O-Glucuronide beta-glucuronidase
   H2O + Tempol 4-O-Glucuronide => D-glucuronate + H+ + Tempol Hydroxylamine  (cytosol)
   Genes: 1154893.3.204_56.peg

172. thiomethyl-sulphoxide-acetaminophen-glucuronide beta-glucuronidase
   H2O + thiomethyl-sulphoxide-acetaminophen-glucuronide => D-glucuronate + thiomethyl-sulphoxide-conjugate-acetaminophen  (cytosol)
   Genes: 1154893.3.204_56.peg

173. Eltrombopag M3 (Glucuronide Conjugate) beta-glucuronidase
   2 S-Adenosyl-L-homocysteine + Eltrombopag M3 (Glucuronide Conjugate) + 4 H+ + 2 NADH => 2 S-Adenosyl-L-methionine + D-glucuronate + 2 NAD+ + Sb-611855 (Intermediate Of M3)  (cytosol)
   Genes: 1154893.3.204_56.peg

174. glucuronide-conjugate of 3-methoxy-acetaminophen beta-glucuronidase
   S-Adenosyl-L-methionine + glucuronide-conjugate of 3-methoxy-acetaminophen + H2O => 3-methoxy-acetaminophen + S-Adenosyl-L-homocysteine + D-glucuronate + H+  (cytosol)
   Genes: 1154893.3.204_56.peg

Genes: 1154893.3.204_56.peg, 1154893.3.1561.peg, 1154893.3.435.peg, 1154893.3.600.peg